Organism: Mus musculus
Category: Metabolic

## Summary
A triglyceride (TG, triacylglycerol, TAG, or triacylglyceride) is an ester derived from glycerol and three fatty acids. Triglycerides are the main constituents of body fat in humans and other animals, as well as vegetable fat. They are also present in the blood to enable the bidirectional transference of adipose fat and blood glucose from the liver, and are a major component of human skin oils (Wikipedia). De novo biosynthesis of triglycerides is also known as the phosphatidic acid pathway, and it is mainly associated with the liver and adipose tissue. All membrane-localized enzymes are coloured dark green in the image. First, dihydroxyacetone phosphate (or glycerone phosphate) from glycolysis is used by the cytosolic enzyme glycerol-3-phosphate dehydrogenase [NAD(+)] to synthesize sn-glycerol 3-phosphate. Second, the mitochondrial outer membrane enzyme glycerol-3-phosphate acyltransferase esterifies an acyl-group to the sn-1 position of sn-glycerol 3-phosphate to form 1-acyl-sn-glycerol 3-phosphate (lysophosphatidic acid or LPA). The next three steps are localized to the endoplasmic reticulum membrane. The enzyme 1-acyl-sn-glycerol-3-phosphate acyltransferase converts LPA into phosphatidic acid (1,2-diacyl-sn-glycerol 3-phosphate) by esterifying an acyl-group to the sn-2 position of the glycerol backbone. Next, magnesium-dependent phosphatidate phosphatase catalyzes the conversion of phosphatidic acid into diacylglycerol. Last, the enzyme diacylglycerol O-acyltransferase synthesizes triacylglycerol from diacylglycerol and a fatty acyl-CoA.

## Reactions
1. NADH + Dihydroxyacetone phosphate + Hydrogen Ion => NAD + Glycerol 3-phosphate; enzyme: Glycerol-3-phosphate dehydrogenase [NAD(+)], cytoplasmic (Gpd1)
2. gamma-Linolenoyl-CoA + Glycerol 3-phosphate => Coenzyme A + LPA(18:3(6Z,9Z,12Z)/0:0); enzyme: Glycerol-3-phosphate acyltransferase 1, mitochondrial (Gpam)
3. Transport: LPA(18:3(6Z,9Z,12Z)/0:0) [Mitochondrial Outer Membrane] => LPA(18:3(6Z,9Z,12Z)/0:0) [Endoplasmic Reticulum Membrane]
4. LPA(18:3(6Z,9Z,12Z)/0:0) + Stearidonoyl-CoA => Coenzyme A + PA(18:3(6Z,9Z,12Z)/18:4(6Z,9Z,12Z,15Z)); enzyme: 1-acyl-sn-glycerol-3-phosphate acyltransferase beta (Agpat2)
5. Water + PA(18:3(6Z,9Z,12Z)/18:4(6Z,9Z,12Z,15Z)) => DG(18:3(6Z,9Z,12Z)/18:4(6Z,9Z,12Z,15Z)/0:0) + Phosphate; enzyme: Phosphatidate phosphatase LPIN1 (Lpin1)
6. DG(18:3(6Z,9Z,12Z)/18:4(6Z,9Z,12Z,15Z)/0:0) + Docosadienoyl-CoA => Coenzyme A + TG(18:3(6Z,9Z,12Z)/18:4(6Z,9Z,12Z,15Z)/22:2(13Z,16Z)); enzyme: Diacylglycerol O-acyltransferase 1 (Dgat1)

## Linked pathways
Glycolysis via Dihydroxyacetone phosphate

## Proteins
Diacylglycerol O-acyltransferase 1 (Dgat1, Q9Z2A7); Glycerol-3-phosphate acyltransferase 1, mitochondrial (Gpam, Q61586); Phosphatidate phosphatase LPIN1 (Lpin1, Q91ZP3); 1-acyl-sn-glycerol-3-phosphate acyltransferase beta (Agpat2, Q8K3K7); Glycerol-3-phosphate dehydrogenase [NAD(+)], cytoplasmic (Gpd1, P13707)

## Metabolites
Coenzyme A; DG(18:3(6Z,9Z,12Z)/18:4(6Z,9Z,12Z,15Z)/0:0); Dihydroxyacetone phosphate; Docosadienoyl-CoA; Glycerol 3-phosphate; Hydrogen Ion; LPA(18:3(6Z,9Z,12Z)/0:0); NAD; NADH; PA(18:3(6Z,9Z,12Z)/18:4(6Z,9Z,12Z,15Z)); Phosphate; Stearidonoyl-CoA; TG(18:3(6Z,9Z,12Z)/18:4(6Z,9Z,12Z,15Z)/22:2(13Z,16Z)); Water; gamma-Linolenoyl-CoA

Pathway: De Novo Triacylglycerol Biosynthesis TG(18:3(6Z,9Z,12Z)/18:4(6Z,9Z,12Z,15Z)/22:2(13Z,16Z)) (SMP0066909, PW067919)